One subsystem of Path2Models BMID000000140672, a genome-scale metabolic model of Truepera radiovictrix (strain DSM 17093 / CIP 108686 / LMG 22925 / RQ-24): 53 reactions and 78 genes.
The model assigns no subsystems; reactions are grouped by the KEGG pathway of their KEGG reaction, so a group may be only a fragment of its pathway. Arrows are two-way because the pipeline did not curate directions.

- H(+) + L-glutamine zwitterion + ADP + phosphate <-> NH4(+) + ATP + L-glutamate in the intracellular. L-Glutamate:ammonia ligase (ADP-forming) (EC 6.3.1.2), encoded by Trad_0970 or MetaCyc_GH4M_991_MONOMER.
- H2O + NAD(+) + L-glutamate <-> H(+) + NADH(2-) + NH4(+) + 2-oxoglutarate in the intracellular. L-glutamate:NAD+ oxidoreductase (deaminating) (EC 1.4.1.2, 1.4.1.3, 1.4.1.4), encoded by Trad_0386 or Trad_0918 or Trad_2971 or MetaCyc_GH4M_397_MONOMER.
- 2-oxoglutarate + N(2)-acetyl-L-ornithine zwitterion <-> 2-acetamido-5-oxopentanoate + L-glutamate in the intracellular. N2-Acetyl-L-ornithine:2-oxoglutarate aminotransferase (EC 2.6.1.11), encoded by Trad_1401 or MetaCyc_GH4M_1425_MONOMER.
- H(+) + N-acetyl-L-gamma-glutamyl phosphate(3-) + NADPH <-> 2-acetamido-5-oxopentanoate + NADP(+) + phosphate in the intracellular. N-acetyl-L-glutamate-5-semialdehyde:NADP+ 5-oxidoreductase (phosphrylating) (EC 1.2.1.38), encoded by Trad_0063 or Trad_1395 or MetaCyc_GH4M_64_MONOMER or MetaCyc_GH4M_1419_MONOMER.
- 2 H2O + (S)-1-pyrroline-5-carboxylate + NADP(+) <-> H(+) + NADPH + L-glutamate in the intracellular. (S)-1-pyrroline-5-carboxylate:NADP+ oxidoreductase (EC 1.5.1.12), encoded by Trad_1881 or MetaCyc_GH4M_1908_MONOMER.
- 2 H2O + (S)-1-pyrroline-5-carboxylate + NAD(+) <-> H(+) + NADH(2-) + L-glutamate in the intracellular. (S)-1-pyrroline-5-carboxylate:NAD+ oxidoreductase (EC 1.5.1.-, 1.5.1.12), encoded by Trad_1881.
- H(+) + CoA + N-acetyl-L-glutamate(2-) <-> acetyl-CoA(4-) + L-glutamate in the intracellular. acetyl-CoA:L-glutamate N-acetyltransferase (EC 2.1.4.1, 2.3.1.1), encoded by Trad_0062 or Trad_1757 or MetaCyc_GH4M_63_MONOMER.
- L-ornithinium(1+) + N-acetyl-L-glutamate(2-) <-> N(2)-acetyl-L-ornithine zwitterion + L-glutamate in the intracellular. N2-Acetyl-L-ornithine:L-glutamate N-acetyltransferase (EC 2.3.1.35), encoded by Trad_0062 or MetaCyc_GH4M_63_MONOMER.
- H2O + N(2)-acetyl-L-ornithine zwitterion <-> L-ornithinium(1+) + acetate in the intracellular. N2-Acetyl-L-ornithine amidohydrolase (EC 3.5.1.14, 3.5.1.16), encoded by Trad_0062 or MetaCyc_GH4M_2516_MONOMER.
- H(+) + L-citrulline zwitterion + phosphate <-> L-ornithinium(1+) + carbamoyl phosphate(2-) in the intracellular. Carbamoyl-phosphate:L-ornithine carbamoyltransferase (EC 2.1.3.3), encoded by Trad_0064 or MetaCyc_GH4M_65_MONOMER.
- H2O + L-argininium(1+) <-> L-ornithinium(1+) + urea in the intracellular. L-Arginine amidinohydrolase (EC 3.5.3.1), encoded by Trad_2352 or MetaCyc_GH4M_935_MONOMER or MetaCyc_GH4M_2392_MONOMER.
- L-ornithinium(1+) <-> L-proline + NH4(+) in the intracellular. L-ornithine ammonia-lyase (cyclizing; L-proline-forming) (EC 4.3.1.12), encoded by Trad_0061 or Trad_2565.
- H2O + 4-guanidiniumylbutanamide(1+) <-> 4-guanidinobutanoic acid zwitterion + NH4(+) in the intracellular. 4-Guanidinobutanamide amidohydrolase (EC 3.5.1.4), encoded by Trad_1413 or MetaCyc_GH4M_1187_MONOMER or MetaCyc_GH4M_1437_MONOMER or MetaCyc_GH4M_1502_MONOMER.
- H2O + agmatinium(2+) <-> N-carbamoylputrescinium(1+) + NH4(+) in the intracellular. Agmatine iminohydrolase (EC 3.5.3.12), encoded by Trad_2001 or MetaCyc_GH4M_2030_MONOMER.
- 2 H(+) + N-carbamoylputrescinium(1+) + H2O <-> putrescine + CO(2) + NH4(+) in the intracellular. N-Carbamoylputrescine amidohydrolase (EC 3.5.1.53), encoded by Trad_2002 or MetaCyc_GH4M_2031_MONOMER.
- H(+) + S-adenosyl-L-methionine <-> CO(2) + S-adenosylmethioninaminium in the intracellular. S-adenosyl-L-methionine carboxy-lyase [(5-deoxy-5-adenosyl)(3-aminopropyl)methylsulfonium-forming] (EC 4.1.1.50), encoded by Trad_0404 or Trad_1199 or MetaCyc_GH4M_415_MONOMER or MetaCyc_GH4M_1222_MONOMER.
- H(+) + spermidine(3+) + 5'-S-methyl-5'-thioadenosine <-> putrescine + S-adenosylmethioninaminium in the intracellular. S-adenosylmethioninamine:putrescine 3-aminopropyltransferase (EC 2.5.1.16), encoded by Trad_0403 or MetaCyc_GH4M_414_MONOMER.
- H(+) + 5'-S-methyl-5'-thioadenosine + spermine(4+) <-> spermidine(3+) + S-adenosylmethioninaminium in the intracellular. S-adenosylmethioninamine:spermidine 3-aminopropyltransferase (EC 2.5.1.16, 2.5.1.22), encoded by Trad_0403 or MetaCyc_GH4M_414_MONOMER.
- H2O + agmatinium(2+) <-> urea + putrescine in the intracellular. Agmatine amidinohydrolase (EC 3.5.3.11), encoded by Trad_0915 or Trad_1411 or MetaCyc_GH4M_935_MONOMER or MetaCyc_GH4M_1435_MONOMER.
- putrescine + 2-oxoglutarate <-> 4-ammoniobutanal + L-glutamate in the intracellular. putrescine:2-oxoglutarate aminotransferase (EC 2.6.1.29, 2.6.1.82), encoded by Trad_2914.
- H2O + 4-ammoniobutanal + NADP(+) <-> 2 H(+) + 4-aminobutanoate + NADPH in the intracellular. 4-Aminobutyraldehyde:NAD+ oxidoreductase (EC 1.2.1.3), encoded by Trad_0840 or Trad_1538 or Trad_2228.
- H2O + 4-ammoniobutanal + NAD(+) <-> 2 H(+) + NADH(2-) + 4-aminobutanoate in the intracellular. 4-aminobutanal:NAD+ 1-oxidoreductase (EC 1.2.1.-, 1.2.1.19, 1.2.1.3), encoded by Trad_0840 or Trad_1538 or Trad_2228.
- H(+) + H(+) + NADH(2-) + (S)-1-pyrroline-5-carboxylate <-> L-proline + NAD(+) in the intracellular. L-Proline:NAD+ 5-oxidoreductase (EC 1.5.1.2, 1.5.99.8), encoded by Trad_1764 or Trad_1880.
- H(+) + H(+) + NADH(2-) + 1-pyrroline-3-hydroxy-5-carboxylate <-> NAD(+) + trans-4-hydroxy-L-proline zwitterion in the intracellular. trans-4-Hydroxy-L-proline:NAD+ 5-oxidoreductase (EC 1.5.1.12, 1.5.1.2), encoded by Trad_1764.
- H(+) + H(+) + NADPH + 1-pyrroline-3-hydroxy-5-carboxylate <-> NADP(+) + trans-4-hydroxy-L-proline zwitterion in the intracellular. trans-4-Hydroxy-L-proline:NADP+ 5-oxidoreductase (EC 1.5.1.12, 1.5.1.2), encoded by Trad_1764.
- H(+) + FADH2 + 1-pyrroline-3-hydroxy-5-carboxylate <-> trans-4-hydroxy-L-proline zwitterion + FAD in the intracellular. trans-4-Hydroxy-L-proline:(acceptor) oxidoreductase (EC 1.5.-.-, 1.5.1.12, 1.5.99.8), encoded by Trad_1764.
- 2 H(+) + (S)-1-pyrroline-5-carboxylate + NADPH <-> L-proline + NADP(+) in the intracellular. L-Proline:NADP+ 5-oxidoreductase (EC 1.5.1.2), encoded by Trad_1764 or Trad_1880 or MetaCyc_GH4M_1790_MONOMER.
- 2 H2O + NADP(+) + 1-pyrroline-3-hydroxy-5-carboxylate <-> H(+) + 4-hydroxy-L-glutamate(1-) + NADPH in the intracellular. L-1-Pyrroline-3-hydroxy-5-carboxylate:NADP+ oxidoreductase (EC 1.5.1.12), encoded by Trad_1881.
- 2 H2O + NAD(+) + 1-pyrroline-3-hydroxy-5-carboxylate <-> H(+) + NADH(2-) + 4-hydroxy-L-glutamate(1-) in the intracellular. L-1-Pyrroline-3-hydroxy-5-carboxylate:NAD+ oxidoreductase (EC 1.5.1.-, 1.5.1.12), encoded by Trad_1881 or MetaCyc_GH4M_1908_MONOMER.
- H2O + L-4-hydroxyglutamate semialdehyde + NAD(+) <-> 2 H(+) + NADH(2-) + 4-hydroxy-L-glutamate(1-) in the intracellular. L-erythro-4-Hydroxyglutamate:NAD+ oxidoreductase (EC 1.5.1.12, 1.5.99.8), encoded by Trad_1881 or Trad_1880.
- 2-oxoglutarate + 4-hydroxy-L-glutamate(1-) <-> L-glutamate + D-4-hydroxy-2-oxoglutarate in the intracellular. L-erythro-4-hydroxyglutamate:2-oxoglutarate aminotransferase (EC 2.6.1.1, 2.6.1.23), encoded by Trad_2971.
- 4-hydroxy-L-glutamate(1-) + oxaloacetate <-> D-4-hydroxy-2-oxoglutarate + D-aspartate(1-) in the intracellular. D-Aspartate:2-oxoglutarate aminotransferase (EC 2.6.1.21), encoded by Trad_2971.
- H2O + L-glutamic 5-semialdehyde zwitterion + NAD(+) <-> 2 H(+) + NADH(2-) + L-glutamate in the intracellular. L-Glutamate 5-semialdehyde:NAD+ oxidoreductase (EC 1.5.1.12), encoded by Trad_1881.
- ATP + L-glutamate <-> L-gamma-glutamyl phosphate(2-) + ADP in the intracellular. ATP:L-glutamate 5-phosphotransferase (EC 2.7.2.11), encoded by Trad_0328 or MetaCyc_GH4M_339_MONOMER.
- H(+) + L-gamma-glutamyl phosphate(2-) + NADPH <-> L-glutamic 5-semialdehyde zwitterion + NADP(+) + phosphate in the intracellular. L-glutamate-5-semialdehyde:NADP+ 5-oxidoreductase (phosphorylating) (EC 1.2.1.41), encoded by Trad_1371 or MetaCyc_GH4M_1395_MONOMER.
- H(+) + H2O + (S)-1-pyrroline-5-carboxylate <-> L-glutamic 5-semialdehyde zwitterion in the intracellular. R03314, no gene assigned.
- H2O + NADP(+) + L-glutamate <-> H(+) + NH4(+) + 2-oxoglutarate + NADPH in the intracellular. L-Glutamate:NADP+ oxidoreductase (deaminating) (EC 1.4.1.13, 1.4.1.2, 1.4.1.3, 1.4.1.4), encoded by Trad_0386 or Trad_0918 or Trad_2971.
- H(+) + NH4(+) + 4-acetamidobutanal + hydrogen peroxide <-> H(+) + N-acetylputrescinium + H2O + dioxygen in the intracellular. N-Acetylputrescine:oxygen oxidoreductase(deaminating)(flavin-containing) (EC 1.4.3.4), encoded by Trad_0847.
- H(+) + 2 H2O + 2 L-citrulline zwitterion + 2 nitric oxide + NADP(+) <-> 2 H(+) + 2 N(omega)-hydroxyarginine + 2 dioxygen + NADPH in the intracellular. N-(omega)-Hydroxyarginine,NADPH:oxygen oxidoreductase (nitric-oxide-forming) (EC 1.14.13.165, 1.14.13.39), encoded by MetaCyc_GH4M_1806_MONOMER or MetaCyc_GH4M_1824_MONOMER.
- H(+) + dioxygen + NADPH + L-argininium(1+) <-> H(+) + N(omega)-hydroxyarginine + H2O + NADP(+) in the intracellular. L-Arginine,NADPH:oxygen oxidoreductase (N-(omega)-hydroxyarginine-forming) (EC 1.14.13.165, 1.14.13.39), encoded by MetaCyc_GH4M_1806_MONOMER or MetaCyc_GH4M_1824_MONOMER.
- 4 H2O + 2 L-citrulline zwitterion + 2 nitric oxide + 3 NADP(+) <-> H(+) + 4 dioxygen + 3 NADPH + 2 L-argininium(1+) in the intracellular. L-Arginine,NADPH:oxygen oxidoreductase (nitric-oxide-forming) (EC 1.14.13.165, 1.14.13.39), encoded by MetaCyc_GH4M_1806_MONOMER or MetaCyc_GH4M_1824_MONOMER.
- L-argininium(1+) + fumarate(2-) <-> (N(omega)-L-arginino)succinate(1-) in the intracellular. 2-(Nomega-L-arginino)succinate arginine-lyase (fumarate-forming) (EC 4.3.2.1), encoded by Trad_1756 or MetaCyc_GH4M_1782_MONOMER.
- H(+) + diphosphate(3-) + AMP + (N(omega)-L-arginino)succinate(1-) <-> L-citrulline zwitterion + ATP + L-aspartate(1-) in the intracellular. L-Citrulline:L-aspartate ligase (AMP-forming) (EC 6.3.4.5), encoded by Trad_1752 or MetaCyc_GH4M_1778_MONOMER.
- H(+) + L-argininium(1+) <-> CO(2) + agmatinium(2+) in the intracellular. L-arginine carboxy-lyase (agmatine-forming) (EC 4.1.1.19), encoded by Trad_0080 or MetaCyc_GH4M_85_MONOMER.
- 3 H(+) + carbamoyl phosphate(2-) + 2 ADP + phosphate <-> CO(2) + NH4(+) + H2O + 2 ATP in the intracellular. Carbon-dioxide:ammonia ligase (ADP-forming,carbamate-phosphorylating) (EC 6.3.4.16), encoded by MetaCyc_GH4M_499_MONOMER.
- 2 H(+) + carbamoyl phosphate(2-) + ADP <-> CO(2) + NH4(+) + ATP in the intracellular. ATP:carbamate phosphotransferase (EC 2.7.2.2), no gene assigned.
- 3 H(+) + urea-1-carboxylate + H2O <-> 2 CO(2) + 2 NH4(+) in the intracellular. urea-1-carboxylate amidohydrolase (EC 3.5.1.54), encoded by MetaCyc_GH4M_1551_MONOMER.
- H2O + L-glutamine zwitterion <-> NH4(+) + L-glutamate in the intracellular. L-Glutamine amidohydrolase (EC 1.4.1.13, 1.4.7.1, 3.5.1.2, 3.5.1.38, 4.3.3.6, 6.3.5.4, 6.3.5.5), encoded by Trad_0970 or MetaCyc_GH4M_499_MONOMER or MetaCyc_GH4M_217_MONOMER or MetaCyc_GH4M_1288_MONOMER.
- 2 H(+) + NADH(2-) + 4-acetamidobutanoate <-> 4-acetamidobutanal + H2O + NAD(+) in the intracellular. N4-Acetylaminobutanal:NAD+ oxidoreductase (EC 1.2.1.3), encoded by Trad_0840 or Trad_1538 or Trad_2228 or MetaCyc_GH4M_127_MONOMER or MetaCyc_GH4M_145_MONOMER or MetaCyc_GH4M_857_MONOMER or MetaCyc_GH4M_2266_MONOMER or MetaCyc_GH4M_1562_MONOMER.
- 2 H(+) + NADH(2-) + N-(3-carboxylatopropanoyl)-L-glutamate(3-) <-> N-succinyl-L-glutamic 5-semialdehyde(2-) + H2O + NAD(+) in the intracellular. N-succinyl-L-glutamate 5-semialdehyde:NAD+ oxidoreductase (EC 1.2.1.71), encoded by MetaCyc_GH4M_127_MONOMER or MetaCyc_GH4M_145_MONOMER or MetaCyc_GH4M_857_MONOMER or MetaCyc_GH4M_2266_MONOMER.
- H(+) + AH2 + (S)-1-pyrroline-5-carboxylate <-> L-proline + an oxidized electron acceptor in the intracellular. L-proline:(acceptor) oxidoreductase (EC 1.5.99.8), encoded by Trad_1880 or Trad_1764 or MetaCyc_GH4M_1907_MONOMER.
- D-proline zwitterion <-> L-proline in the intracellular. proline racemase (EC 5.1.1.4), encoded by Trad_0841 or MetaCyc_GH4M_858_MONOMER.
- ATP + N-acetyl-L-glutamate(2-) <-> N-acetyl-L-gamma-glutamyl phosphate(3-) + ADP in the intracellular. ATP:N-acetyl-L-glutamate 5-phosphotransferase (EC 2.7.2.8), encoded by Trad_0453 or Trad_1399 or MetaCyc_GH4M_1423_MONOMER or MetaCyc_GH4M_467_MONOMER.

Subsystem: Arginine and proline metabolism